Biosynthesis of amino acids - Aquipseudomonas campi
KEGG pathway pcam01230
Organism: Aquipseudomonas campi (Prokaryotes > Bacteria > other Gammaproteobacteria > Aquipseudomonas)
Derived from the reference map by orthology, which does not show that the pathway is active here.
Class: Pathway map

This map presents a modular architecture of the biosynthesis pathways of twenty amino acids, which may be viewed as consisting of the core part and its extensions. The core part is the KEGG module for conversion of three-carbon compounds from glyceraldehyde-3P to pyruvate, together with the pathways around serine and glycine. This KEGG module is the most conserved one in the KEGG MODULE database and is found in almost all the completely sequenced genomes. The extensions are the pathways containing the reaction modules RM001, RM033, RM032, and RM002 for biosynthesis of branched-chain amino acids (left) and basic amino acids (bottom), and the pathways for biosynthesis of histidine and aromatic amino acids (top right). It is interesting to note that the so-called essential amino acids that cannot be synthesized in human and other organisms generally appear in these extensions. Furthermore, the bottom extension of basic amino acids appears to be most divergent containing multiple pathways for lysine biosynthesis and multiple gene sets for arginine biosynthesis.

Valine/isoleucine biosynthesis, pyruvate => valine / 2-oxobutanoate => isoleucine (module M00019, complete in this genome)
Step 1: Pyruvate => (S)-2-Acetolactate. (S)-2-Acetolactate + CO2 <=> 2 Pyruvate (R00226, EC 2.2.1.6). Catalysed by acetolactate synthase I/II/III large subunit: HNE05_02415; acetolactate synthase I/III small subunit: ilvN (HNE05_02420).
Step 2: (S)-2-Acetolactate <=> 3-Hydroxy-3-methyl-2-oxobutanoic acid (R05071, EC 1.1.1.86). Catalysed by ketol-acid reductoisomerase: ilvC (HNE05_02425).
Step 3: 3-Hydroxy-3-methyl-2-oxobutanoic acid => (R)-2,3-Dihydroxy-3-methylbutanoate. (R)-2,3-Dihydroxy-3-methylbutanoate + NADP+ <=> 3-Hydroxy-3-methyl-2-oxobutanoic acid + NADPH + H+ (R04440, EC 1.1.1.86). Catalysed by ketol-acid reductoisomerase: ilvC.
  Alternative to steps 2-3: (S)-2-Acetolactate => (R)-2,3-Dihydroxy-3-methylbutanoate. (R)-2,3-Dihydroxy-3-methylbutanoate + NADP+ <=> (S)-2-Acetolactate + NADPH + H+ (R04439, EC 1.1.1.86). Catalysed by ketol-acid reductoisomerase: ilvC.
Step 4: (R)-2,3-Dihydroxy-3-methylbutanoate => 3-Methyl-2-oxobutanoic acid. (R)-2,3-Dihydroxy-3-methylbutanoate <=> 3-Methyl-2-oxobutanoic acid + H2O (R04441, EC 4.2.1.9). Catalysed by dihydroxy-acid dehydratase: ilvD (HNE05_19235).
Step 5: 3-Methyl-2-oxobutanoic acid <=> L-Valine. L-Valine + 2-Oxoglutarate <=> 3-Methyl-2-oxobutanoic acid + L-Glutamate (R01214, EC 2.6.1.42). Catalysed by branched-chain amino acid aminotransferase: HNE05_04815, HNE05_15420.
Step 6: New starting compound: 2-Oxobutanoate => (S)-2-Aceto-2-hydroxybutanoate. Pyruvate + 2-Oxobutanoate <=> (S)-2-Aceto-2-hydroxybutanoate + CO2 (R08648, EC 2.2.1.6). Catalysed by acetolactate synthase I/II/III large subunit: HNE05_02415; acetolactate synthase I/III small subunit: ilvN.
Step 7: (S)-2-Aceto-2-hydroxybutanoate <=> (R)-3-Hydroxy-3-methyl-2-oxopentanoate (R05069, EC 1.1.1.86). Catalysed by ketol-acid reductoisomerase: ilvC.
Step 8: (R)-3-Hydroxy-3-methyl-2-oxopentanoate => (R)-2,3-Dihydroxy-3-methylpentanoate. (R)-2,3-Dihydroxy-3-methylpentanoate + NADP+ <=> (R)-3-Hydroxy-3-methyl-2-oxopentanoate + NADPH + H+ (R05068, EC 1.1.1.86). Catalysed by ketol-acid reductoisomerase: ilvC.
Step 9: (R)-2,3-Dihydroxy-3-methylpentanoate => (S)-3-Methyl-2-oxopentanoic acid. (R)-2,3-Dihydroxy-3-methylpentanoate <=> (S)-3-Methyl-2-oxopentanoic acid + H2O (R05070, EC 4.2.1.9). Catalysed by dihydroxy-acid dehydratase: ilvD.
Step 10: (S)-3-Methyl-2-oxopentanoic acid <=> L-Isoleucine. L-Isoleucine + 2-Oxoglutarate <=> (S)-3-Methyl-2-oxopentanoic acid + L-Glutamate (R02199, EC 2.6.1.42). Catalysed by branched-chain amino acid aminotransferase: HNE05_04815, HNE05_15420.

Lysine biosynthesis, succinyl-DAP pathway, aspartate => lysine (module M00016, complete in this genome)
Step 1: L-Aspartate => 4-Phospho-L-aspartate. ATP + L-Aspartate <=> ADP + 4-Phospho-L-aspartate (R00480, EC 2.7.2.4). Catalysed by aspartate kinase: HNE05_05380.
Step 2: 4-Phospho-L-aspartate => L-Aspartate 4-semialdehyde. L-Aspartate 4-semialdehyde + Orthophosphate + NADP+ <=> 4-Phospho-L-aspartate + NADPH + H+ (R02291, EC 1.2.1.11). Catalysed by aspartate-semialdehyde dehydrogenase: asd (HNE05_10325).
Step 3: L-Aspartate 4-semialdehyde => (2S,4S)-4-Hydroxy-2,3,4,5-tetrahydrodipicolinate. L-Aspartate 4-semialdehyde + Pyruvate <=> (2S,4S)-4-Hydroxy-2,3,4,5-tetrahydrodipicolinate + H2O (R10147, EC 4.3.3.7). Catalysed by 4-hydroxy-tetrahydrodipicolinate synthase: HNE05_11790.
Step 4: (2S,4S)-4-Hydroxy-2,3,4,5-tetrahydrodipicolinate => 2,3,4,5-Tetrahydrodipicolinate. 2,3,4,5-Tetrahydrodipicolinate + NAD+ + H2O <=> (2S,4S)-4-Hydroxy-2,3,4,5-tetrahydrodipicolinate + NADH + H+ (R04198, EC 1.17.1.8). Catalysed by 4-hydroxy-tetrahydrodipicolinate reductase: dapB (HNE05_14305). Alternatively: 2,3,4,5-Tetrahydrodipicolinate + NADP+ + H2O <=> (2S,4S)-4-Hydroxy-2,3,4,5-tetrahydrodipicolinate + NADPH + H+ (R04199, EC 1.17.1.8). Catalysed by 4-hydroxy-tetrahydrodipicolinate reductase: dapB.
Step 5: 2,3,4,5-Tetrahydrodipicolinate => N-Succinyl-2-L-amino-6-oxoheptanedioate. Succinyl-CoA + 2,3,4,5-Tetrahydrodipicolinate + H2O <=> CoA + N-Succinyl-2-L-amino-6-oxoheptanedioate (R04365, EC 2.3.1.117). Catalysed by 2,3,4,5-tetrahydropyridine-2,6-dicarboxylate N-succinyltransferase: dapD (HNE05_03205).
Step 6: N-Succinyl-2-L-amino-6-oxoheptanedioate => N-Succinyl-LL-2,6-diaminoheptanedioate. N-Succinyl-LL-2,6-diaminoheptanedioate + 2-Oxoglutarate <=> N-Succinyl-2-L-amino-6-oxoheptanedioate + L-Glutamate (R04475, EC 2.6.1.17). Catalysed by N-succinyldiaminopimelate aminotransferase: dapC (HNE05_03220).
Step 7: N-Succinyl-LL-2,6-diaminoheptanedioate => LL-2,6-Diaminoheptanedioate. N-Succinyl-LL-2,6-diaminoheptanedioate + H2O <=> Succinate + LL-2,6-Diaminoheptanedioate (R02734, EC 3.5.1.18). Catalysed by succinyl-diaminopimelate desuccinylase: dapE (HNE05_03160).
Step 8: LL-2,6-Diaminoheptanedioate <=> meso-2,6-Diaminoheptanedioate (R02735, EC 5.1.1.7). Catalysed by diaminopimelate epimerase: dapF (HNE05_18955).
Step 9: meso-2,6-Diaminoheptanedioate => L-Lysine. meso-2,6-Diaminoheptanedioate <=> L-Lysine + CO2 (R00451, EC 4.1.1.20). Catalysed by diaminopimelate decarboxylase: lysA (HNE05_18960).

Shikimate pathway, phosphoenolpyruvate + erythrose-4P => chorismate (module M00022, complete in this genome)
Step 1: Phosphoenolpyruvate + D-Erythrose 4-phosphate => 2-Dehydro-3-deoxy-D-arabino-heptonate 7-phosphate. Phosphoenolpyruvate + D-Erythrose 4-phosphate + H2O <=> 2-Dehydro-3-deoxy-D-arabino-heptonate 7-phosphate + Orthophosphate (R01826, EC 2.5.1.54). Catalysed by 3-deoxy-7-phosphoheptulonate synthase: HNE05_07460, HNE05_09510.
Step 2: 2-Dehydro-3-deoxy-D-arabino-heptonate 7-phosphate => 3-Dehydroquinate. 2-Dehydro-3-deoxy-D-arabino-heptonate 7-phosphate <=> 3-Dehydroquinate + Orthophosphate (R03083, EC 4.2.3.4). Catalysed by 3-dehydroquinate synthase: aroB (HNE05_15695).
Step 3: 3-Dehydroquinate => 3-Dehydroshikimate. 3-Dehydroquinate <=> 3-Dehydroshikimate + H2O (R03084, EC 4.2.1.10). Catalysed by 3-dehydroquinate dehydratase II: aroQ (HNE05_02145).
Step 4: 3-Dehydroshikimate => Shikimate. Shikimate + NADP+ <=> 3-Dehydroshikimate + NADPH + H+ (R02413, EC 1.1.1.25). Catalysed by shikimate dehydrogenase: aroE (HNE05_17780).
Step 5: Shikimate => Shikimate 3-phosphate. ATP + Shikimate <=> ADP + Shikimate 3-phosphate (R02412, EC 2.7.1.71). Catalysed by shikimate kinase: aroK (HNE05_15700).
Step 6: Shikimate 3-phosphate => 5-O-(1-Carboxyvinyl)-3-phosphoshikimate. Phosphoenolpyruvate + Shikimate 3-phosphate <=> Orthophosphate + 5-O-(1-Carboxyvinyl)-3-phosphoshikimate (R03460, EC 2.5.1.19). Catalysed by cyclohexadieny/prephenate dehydrogenase / 3-phosphoshikimate 1-carboxyvinyltransferase: HNE05_10960.
Step 7: 5-O-(1-Carboxyvinyl)-3-phosphoshikimate => Chorismate. 5-O-(1-Carboxyvinyl)-3-phosphoshikimate <=> Chorismate + Orthophosphate (R01714, EC 4.2.3.5). Catalysed by chorismate synthase: aroC (HNE05_08360).

Histidine biosynthesis, PRPP => histidine (module M00026, complete in this genome)
Step 1: 5-Phospho-alpha-D-ribose 1-diphosphate => 1-(5-Phospho-D-ribosyl)-ATP. 1-(5-Phospho-D-ribosyl)-ATP + Diphosphate <=> ATP + 5-Phospho-alpha-D-ribose 1-diphosphate (R01071, EC 2.4.2.17). Catalysed by ATP phosphoribosyltransferase: HNE05_01820; ATP phosphoribosyltransferase regulatory subunit: HNE05_15175.
Step 2: 1-(5-Phospho-D-ribosyl)-ATP => Phosphoribosyl-AMP. 1-(5-Phospho-D-ribosyl)-ATP + H2O <=> Phosphoribosyl-AMP + Diphosphate (R04035, EC 3.6.1.31). Catalysed by phosphoribosyl-ATP pyrophosphohydrolase: HNE05_15840.
Step 3: Phosphoribosyl-AMP => 5-(5-Phospho-D-ribosylaminoformimino)-1-(5-phosphoribosyl)-imidazole-4-carboxamide. Phosphoribosyl-AMP + H2O <=> 5-(5-Phospho-D-ribosylaminoformimino)-1-(5-phosphoribosyl)-imidazole-4-carboxamide (R04037, EC 3.5.4.19). Catalysed by phosphoribosyl-AMP cyclohydrolase: hisI (HNE05_15835).
Step 4: 5-(5-Phospho-D-ribosylaminoformimino)-1-(5-phosphoribosyl)-imidazole-4-carboxamide <=> N-(5'-Phospho-D-1'-ribulosylformimino)-5-amino-1-(5''-phospho-D-ribosyl)-4-imidazolecarboxamide (R04640, EC 5.3.1.16). Catalysed by phosphoribosylformimino-5-aminoimidazole carboxamide ribotide isomerase: hisA (HNE05_19705).
Step 5: N-(5'-Phospho-D-1'-ribulosylformimino)-5-amino-1-(5''-phospho-D-ribosyl)-4-imidazolecarboxamide => D-erythro-1-(Imidazol-4-yl)glycerol 3-phosphate. N-(5'-Phospho-D-1'-ribulosylformimino)-5-amino-1-(5''-phospho-D-ribosyl)-4-imidazolecarboxamide + L-Glutamine <=> D-erythro-1-(Imidazol-4-yl)glycerol 3-phosphate + 1-(5'-Phosphoribosyl)-5-amino-4-imidazolecarboxamide + L-Glutamate (R04558, EC 4.3.2.10). Catalysed by imidazole glycerol-phosphate synthase subunit HisF: hisF (HNE05_19710); imidazole glycerol-phosphate synthase subunit HisH: hisH (HNE05_19695).
Step 6: D-erythro-1-(Imidazol-4-yl)glycerol 3-phosphate => 3-(Imidazol-4-yl)-2-oxopropyl phosphate. D-erythro-1-(Imidazol-4-yl)glycerol 3-phosphate <=> 3-(Imidazol-4-yl)-2-oxopropyl phosphate + H2O (R03457, EC 4.2.1.19). Catalysed by imidazoleglycerol-phosphate dehydratase: hisB (HNE05_19690).
Step 7: 3-(Imidazol-4-yl)-2-oxopropyl phosphate => L-Histidinol phosphate. L-Histidinol phosphate + 2-Oxoglutarate <=> 3-(Imidazol-4-yl)-2-oxopropyl phosphate + L-Glutamate (R03243, EC 2.6.1.9). Catalysed by histidinol-phosphate aminotransferase: HNE05_01830, HNE05_10965.
Step 8: L-Histidinol phosphate => L-Histidinol. Reaction R03013. No gene is listed for this step.
Step 9: L-Histidinol => L-Histidinal. L-Histidinol + NAD+ <=> L-Histidinal + NADH + H+ (R03012, EC 1.1.1.23). Catalysed by histidinol dehydrogenase: hisD (HNE05_01825).
Step 10: L-Histidinal => L-Histidine. L-Histidinal + H2O + NAD+ <=> L-Histidine + NADH + H+ (R01163, EC 1.1.1.23). Catalysed by histidinol dehydrogenase: hisD.

Tryptophan biosynthesis, chorismate => tryptophan (module M00023, complete in this genome)
Step 1: Chorismate => Anthranilate. Chorismate + Ammonia <=> Anthranilate + Pyruvate + H2O (R00985, EC 4.1.3.27). Catalysed by anthranilate synthase component I: HNE05_20315; anthranilate synthase component II: HNE05_20320. Alternatively: Chorismate + L-Glutamine <=> Anthranilate + Pyruvate + L-Glutamate (R00986, EC 4.1.3.27). Catalysed by anthranilate synthase component I: HNE05_20315; anthranilate synthase component II: HNE05_20320.
Step 2: Anthranilate => N-(5-Phospho-D-ribosyl)anthranilate. N-(5-Phospho-D-ribosyl)anthranilate + Diphosphate <=> Anthranilate + 5-Phospho-alpha-D-ribose 1-diphosphate (R01073, EC 2.4.2.18). Catalysed by anthranilate phosphoribosyltransferase: trpD (HNE05_20325).
Step 3: N-(5-Phospho-D-ribosyl)anthranilate <=> 1-(2-Carboxyphenylamino)-1-deoxy-D-ribulose 5-phosphate (R03509, EC 5.3.1.24). Catalysed by phosphoribosylanthranilate isomerase: HNE05_10305.
Step 4: 1-(2-Carboxyphenylamino)-1-deoxy-D-ribulose 5-phosphate => Indoleglycerol phosphate. 1-(2-Carboxyphenylamino)-1-deoxy-D-ribulose 5-phosphate <=> Indoleglycerol phosphate + CO2 + H2O (R03508, EC 4.1.1.48). Catalysed by indole-3-glycerol phosphate synthase: trpC (HNE05_20330).
Step 5: Indoleglycerol phosphate => L-Tryptophan. L-Serine + Indoleglycerol phosphate <=> L-Tryptophan + D-Glyceraldehyde 3-phosphate + H2O (R02722, EC 4.2.1.20). Catalysed by tryptophan synthase alpha chain: HNE05_17740; tryptophan synthase beta chain: trpB (HNE05_17735).

Glycolysis, core module involving three-carbon compounds (module M00002, complete in this genome)
Step 1: Glycerone phosphate <=> D-Glyceraldehyde 3-phosphate. D-Glyceraldehyde 3-phosphate <=> Glycerone phosphate (R01015, EC 5.3.1.1). Catalysed by triosephosphate isomerase (TIM): HNE05_14260.
Step 2: D-Glyceraldehyde 3-phosphate <=> 3-Phospho-D-glyceroyl phosphate. D-Glyceraldehyde 3-phosphate + Orthophosphate + NAD+ <=> 3-Phospho-D-glyceroyl phosphate + NADH + H+ (R01061, EC 1.2.1.12). Catalysed by glyceraldehyde 3-phosphate dehydrogenase (phosphorylating): gap (HNE05_04645), HNE05_05605.
Step 3: 3-Phospho-D-glyceroyl phosphate <=> 3-Phospho-D-glycerate. ATP + 3-Phospho-D-glycerate <=> ADP + 3-Phospho-D-glyceroyl phosphate (R01512, EC 2.7.2.3). Catalysed by phosphoglycerate kinase: HNE05_16310.
Step 4: 3-Phospho-D-glycerate <=> 2-Phospho-D-glycerate. 2-Phospho-D-glycerate <=> 3-Phospho-D-glycerate (R01518, EC 5.4.2.12). Catalysed by 2,3-bisphosphoglycerate-independent phosphoglycerate mutase: HNE05_19760.
Step 5: 2-Phospho-D-glycerate <=> Phosphoenolpyruvate. 2-Phospho-D-glycerate <=> Phosphoenolpyruvate + H2O (R00658, EC 4.2.1.11). Catalysed by enolase 1/2/3: eno (HNE05_03335).
Step 6: Phosphoenolpyruvate => Pyruvate. ATP + Pyruvate <=> ADP + Phosphoenolpyruvate (R00200, EC 2.7.1.40). Catalysed by pyruvate kinase: pyk (HNE05_03515).

Threonine biosynthesis, aspartate => homoserine => threonine (module M00018, complete in this genome)
Step 1: L-Aspartate => 4-Phospho-L-aspartate. Reaction R00480 (HNE05_05380), as in step 1 of module M00016.
Step 2: 4-Phospho-L-aspartate => L-Aspartate 4-semialdehyde. Reaction R02291 (asd), as in step 2 of module M00016.
Step 3: L-Aspartate 4-semialdehyde => L-Homoserine. L-Homoserine + NAD+ <=> L-Aspartate 4-semialdehyde + NADH + H+ (R01773, EC 1.1.1.3). Catalysed by homoserine dehydrogenase: HNE05_13365. Alternatively: L-Homoserine + NADP+ <=> L-Aspartate 4-semialdehyde + NADPH + H+ (R01775, EC 1.1.1.3). Catalysed by homoserine dehydrogenase: HNE05_13365.
Step 4: L-Homoserine => O-Phospho-L-homoserine. ATP + L-Homoserine <=> ADP + O-Phospho-L-homoserine (R01771, EC 2.7.1.39). Catalysed by phosphoserine / homoserine phosphotransferase: thrH (HNE05_07500); homoserine kinase type II: HNE05_17555.
Step 5: O-Phospho-L-homoserine => L-Threonine. O-Phospho-L-homoserine + H2O <=> L-Threonine + Orthophosphate (R01466, EC 4.2.3.1). Catalysed by threonine synthase: HNE05_13360.

Pentose phosphate pathway, non-oxidative phase, fructose-6P => ribose-5P (module M00007, complete in this genome)
Step 1: D-Fructose 6-phosphate + D-Glyceraldehyde 3-phosphate <=> D-Erythrose 4-phosphate + D-Xylulose 5-phosphate (R01067, EC 2.2.1.1). Catalysed by transketolase: tkt (HNE05_16320).
Step 2: D-Erythrose 4-phosphate + D-Fructose 6-phosphate <=> Sedoheptulose 7-phosphate + D-Glyceraldehyde 3-phosphate. Sedoheptulose 7-phosphate + D-Glyceraldehyde 3-phosphate <=> D-Erythrose 4-phosphate + D-Fructose 6-phosphate (R08575, EC 2.2.1.2). Catalysed by transaldolase: tal (HNE05_09255).
Step 3: Sedoheptulose 7-phosphate + D-Glyceraldehyde 3-phosphate <=> D-Ribose 5-phosphate + D-Xylulose 5-phosphate (R01641, EC 2.2.1.1). Catalysed by transketolase: tkt.
Step 4: D-Xylulose 5-phosphate <=> D-Ribulose 5-phosphate. D-Ribulose 5-phosphate <=> D-Xylulose 5-phosphate (R01529, EC 5.1.3.1). Catalysed by ribulose-phosphate 3-epimerase: rpe (HNE05_20305).
Step 5: D-Ribulose 5-phosphate <=> D-Ribose 5-phosphate. D-Ribose 5-phosphate <=> D-Ribulose 5-phosphate (R01056, EC 5.3.1.6). Catalysed by ribose 5-phosphate isomerase A: rpiA (HNE05_19110).

Serine biosynthesis, glycerate-3P => serine (module M00020, complete in this genome)
Step 1: 3-Phospho-D-glycerate <=> 3-Phosphonooxypyruvate. 3-Phospho-D-glycerate + NAD+ <=> 3-Phosphonooxypyruvate + NADH + H+ (R01513, EC 1.1.1.95). Catalysed by D-3-phosphoglycerate dehydrogenase / 2-oxoglutarate reductase: serA (HNE05_19150).
Step 2: 3-Phosphonooxypyruvate <=> O-Phospho-L-serine. O-Phospho-L-serine + 2-Oxoglutarate <=> 3-Phosphonooxypyruvate + L-Glutamate (R04173, EC 2.6.1.52). Catalysed by phosphoserine aminotransferase: serC (HNE05_10975).
Step 3: O-Phospho-L-serine => L-Serine. O-Phospho-L-serine + H2O <=> L-Serine + Orthophosphate (R00582, EC 3.1.3.3). Catalysed by phosphoserine phosphatase: serB (HNE05_15290); phosphoserine / homoserine phosphotransferase: thrH.

Phenylalanine biosynthesis, chorismate => phenylpyruvate => phenylalanine (module M00024, complete in this genome)
Step 1: Chorismate <=> Prephenate (R01715, EC 5.4.99.5). Catalysed by chorismate mutase / prephenate dehydratase: pheA (HNE05_10970).
Step 2: Prephenate => Phenylpyruvate. Prephenate <=> Phenylpyruvate + H2O + CO2 (R01373, EC 4.2.1.51). Catalysed by chorismate mutase / prephenate dehydratase: pheA.
Step 3: Phenylpyruvate => L-Phenylalanine. L-Phenylalanine + 2-Oxoglutarate <=> Phenylpyruvate + L-Glutamate (R00694, EC 2.6.1.1, 2.6.1.57, 2.6.1.9). Catalysed by aspartate aminotransferase: HNE05_05255; histidinol-phosphate aminotransferase: HNE05_01830, HNE05_10965; aromatic-amino-acid transaminase: HNE05_10915.

Tyrosine biosynthesis, chorismate => arogenate => tyrosine (module M00040, complete in this genome)
Step 1: Chorismate => Prephenate. Reaction R01715 (pheA), as in step 1 of module M00024.
Step 2: Prephenate => L-Arogenate. Oxaloacetate + L-Arogenate <=> L-Aspartate + Prephenate (R01731, EC 2.6.1.57). Catalysed by aromatic-amino-acid transaminase: HNE05_10915.
Step 3: L-Arogenate => L-Tyrosine. L-Arogenate + NAD+ <=> L-Tyrosine + CO2 + NADH + H+ (R00732, EC 1.3.1.43). Catalysed by cyclohexadieny/prephenate dehydrogenase / 3-phosphoshikimate 1-carboxyvinyltransferase: HNE05_10960.

Citrate cycle, first carbon oxidation, oxaloacetate => 2-oxoglutarate (module M00010, complete in this genome)
Step 1: Oxaloacetate + Acetyl-CoA => Citrate. Citrate + CoA <=> Acetyl-CoA + H2O + Oxaloacetate (R00351, EC 2.3.3.1, 2.3.3.5). Catalysed by citrate synthase: gltA (HNE05_07230); 2-methylcitrate synthase: prpC (HNE05_07535).
Step 2: Citrate => Isocitrate. Citrate <=> cis-Aconitate + H2O (R01325, EC 4.2.1.3). Catalysed by aconitate hydratase: acnA (HNE05_07135); aconitate hydratase 2 / 2-methylisocitrate dehydratase: acnB (HNE05_05745), acnB (HNE05_09115). Then: Isocitrate <=> cis-Aconitate + H2O (R01900, EC 4.2.1.3). Catalysed by aconitate hydratase: acnA; aconitate hydratase 2 / 2-methylisocitrate dehydratase: acnB. Alternatively: Citrate <=> Isocitrate (R01324, EC 4.2.1.3). Catalysed by aconitate hydratase: acnA; aconitate hydratase 2 / 2-methylisocitrate dehydratase: acnB.
Step 3: Isocitrate => 2-Oxoglutarate. Isocitrate + NADP+ <=> Oxalosuccinate + NADPH + H+ (R01899, EC 1.1.1.42). Catalysed by isocitrate dehydrogenase: icd (HNE05_08800). Then: Oxalosuccinate <=> 2-Oxoglutarate + CO2 (R00268, EC 1.1.1.42). Catalysed by isocitrate dehydrogenase: icd. Alternatively: Isocitrate + NADP+ <=> 2-Oxoglutarate + CO2 + NADPH + H+ (R00267, EC 1.1.1.42). Catalysed by isocitrate dehydrogenase: icd.

Proline biosynthesis, glutamate => proline (module M00015, complete in this genome)
Step 1: L-Glutamate => L-Glutamyl 5-phosphate. ATP + L-Glutamate <=> ADP + L-Glutamyl 5-phosphate (R00239, EC 2.7.2.11). Catalysed by glutamate 5-kinase: HNE05_14495.
Step 2: L-Glutamyl 5-phosphate => L-Glutamate 5-semialdehyde. L-Glutamate 5-semialdehyde + Orthophosphate + NADP+ <=> L-Glutamyl 5-phosphate + NADPH + H+ (R03313, EC 1.2.1.41). Catalysed by glutamate-5-semialdehyde dehydrogenase: HNE05_14955.
Step 3: L-Glutamate 5-semialdehyde => (S)-1-Pyrroline-5-carboxylate. L-Glutamate 5-semialdehyde <=> (S)-1-Pyrroline-5-carboxylate + H2O (R03314). Non-enzymatic.
Step 4: (S)-1-Pyrroline-5-carboxylate => L-Proline. L-Proline + NADP+ <=> (S)-1-Pyrroline-5-carboxylate + NADPH + H+ (R01251, EC 1.5.1.2). Catalysed by pyrroline-5-carboxylate reductase: HNE05_16875.

Arginine biosynthesis, ornithine => arginine (module M00844, complete in this genome)
Step 1: Carbamoyl phosphate + L-Ornithine => L-Citrulline. Carbamoyl phosphate + L-Ornithine <=> Orthophosphate + L-Citrulline (R01398, EC 2.1.3.3). Catalysed by ornithine carbamoyltransferase: argF (HNE05_11615), HNE05_14600.
Step 2: L-Citrulline + L-Aspartate => N-(L-Arginino)succinate. ATP + L-Citrulline + L-Aspartate <=> AMP + Diphosphate + N-(L-Arginino)succinate (R01954, EC 6.3.4.5). Catalysed by argininosuccinate synthase: HNE05_09840.
Step 3: N-(L-Arginino)succinate => L-Arginine + Fumarate. N-(L-Arginino)succinate <=> Fumarate + L-Arginine (R01086, EC 4.3.2.1). Catalysed by argininosuccinate lyase: argH (HNE05_16670).

Cysteine biosynthesis, serine => cysteine (module M00021, complete in this genome)
Step 1: L-Serine => O-Acetyl-L-serine. L-Serine + Acetyl-CoA <=> O-Acetyl-L-serine + CoA (R00586, EC 2.3.1.30). Catalysed by serine O-acetyltransferase: cysE (HNE05_13645).
Step 2: O-Acetyl-L-serine + Hydrogen sulfide => L-Cysteine. O-Acetyl-L-serine + Hydrogen sulfide <=> L-Cysteine + Acetate (R00897, EC 2.5.1.47). Catalysed by cysteine synthase: HNE05_04635, cysK (HNE05_04930).

Methionine biosynthesis, aspartate => homoserine => methionine (module M00017, partly present)
Step 1: L-Aspartate => 4-Phospho-L-aspartate. Reaction R00480 (HNE05_05380), as in step 1 of module M00016.
Step 2: 4-Phospho-L-aspartate => L-Aspartate 4-semialdehyde. Reaction R02291 (asd), as in step 2 of module M00016.
Step 3: L-Aspartate 4-semialdehyde => L-Homoserine. Reaction R01773 (HNE05_13365), as in step 3 of module M00018. Alternatively: Reaction R01775 (HNE05_13365), as in step 3 of module M00018.
Step 4: L-Homoserine => O-Succinyl-L-homoserine. Succinyl-CoA + L-Homoserine <=> CoA + O-Succinyl-L-homoserine (R01777, EC 2.3.1.46). Catalysed by homoserine O-acetyltransferase/O-succinyltransferase: HNE05_16895.
Step 5: O-Succinyl-L-homoserine => L-Cystathionine. Reaction R03260. No gene is listed for this step.
Step 6: From the product of step 3: L-Homoserine => O-Phospho-L-homoserine. Reaction R01771 (thrH, HNE05_17555), as in step 4 of module M00018.
Step 7: O-Phospho-L-homoserine => L-Cystathionine. Reaction R13363. No gene is listed for this step.
Step 8: L-Cystathionine => L-Homocysteine. Reaction R01286. No gene is listed for this step.
Step 9: L-Homocysteine => L-Methionine. 5-Methyltetrahydrofolate + L-Homocysteine <=> Tetrahydrofolate + L-Methionine (R00946, EC 2.1.1.13). Catalysed by 5-methyltetrahydrofolate--homocysteine methyltransferase: metH (HNE05_06325). Alternatively: 5-Methyltetrahydropteroyltri-L-glutamate + L-Homocysteine <=> Tetrahydropteroyltri-L-glutamate + L-Methionine (R04405, EC 2.1.1.14). Catalysed by 5-methyltetrahydropteroyltriglutamate--homocysteine methyltransferase: metE (HNE05_03840).

Arginine biosynthesis, glutamate => acetylcitrulline => arginine (module M00845, partly present)
Step 1: L-Glutamate => N-Acetyl-L-glutamate. Acetyl-CoA + L-Glutamate <=> CoA + N-Acetyl-L-glutamate (R00259, EC 2.3.1.1). Catalysed by glutamate N-acetyltransferase / amino-acid N-acetyltransferase: argJ (HNE05_13850); amino-acid N-acetyltransferase: argA (HNE05_16385).
Step 2: N-Acetyl-L-glutamate => N-Acetyl-L-glutamate 5-phosphate. ATP + N-Acetyl-L-glutamate <=> ADP + N-Acetyl-L-glutamate 5-phosphate (R02649, EC 2.7.2.8). Catalysed by acetylglutamate kinase: argB (HNE05_18755).
Step 3: N-Acetyl-L-glutamate 5-phosphate => N-Acetyl-L-glutamate 5-semialdehyde. N-Acetyl-L-glutamate 5-semialdehyde + Orthophosphate + NADP+ <=> N-Acetyl-L-glutamate 5-phosphate + NADPH + H+ (R03443, EC 1.2.1.38). Catalysed by N-acetyl-gamma-glutamyl-phosphate reductase: HNE05_20385.
Step 4: N-Acetyl-L-glutamate 5-semialdehyde => N-Acetylornithine. Reaction R02283. No gene is listed for this step.
Step 5: N-Acetylornithine + Carbamoyl phosphate => N-Acetyl-L-citrulline. Reaction R07245. No gene is listed for this step.
Step 6: N-Acetyl-L-citrulline => L-Citrulline. N-Acetyl-L-citrulline + H2O <=> Acetate + L-Citrulline (R09107, EC 3.5.1.16). Catalysed by acetylornithine deacetylase: argE (HNE05_01210), argE (HNE05_16390).
Step 7: L-Citrulline + L-Aspartate => N-(L-Arginino)succinate. Reaction R01954 (HNE05_09840), as in step 2 of module M00844.
Step 8: N-(L-Arginino)succinate => L-Arginine + Fumarate. Reaction R01086 (argH), as in step 3 of module M00844.

Ornithine biosynthesis, glutamate => ornithine (module M00028, partly present)
Step 1: L-Glutamate => N-Acetyl-L-glutamate. Reaction R00259 (argJ, argA), as in step 1 of module M00845.
Step 2: N-Acetyl-L-glutamate => N-Acetyl-L-glutamate 5-phosphate. Reaction R02649 (argB), as in step 2 of module M00845.
Step 3: N-Acetyl-L-glutamate 5-phosphate => N-Acetyl-L-glutamate 5-semialdehyde. Reaction R03443 (HNE05_20385), as in step 3 of module M00845.
Step 4: N-Acetyl-L-glutamate 5-semialdehyde => N-Acetylornithine. Reaction R02283. No gene is listed for this step.
Step 5: N-Acetylornithine => L-Ornithine. N-Acetylornithine + H2O <=> Acetate + L-Ornithine (R00669, EC 3.5.1.16). Catalysed by acetylornithine deacetylase: argE. Alternatively: N-Acetylornithine + L-Glutamate <=> L-Ornithine + N-Acetyl-L-glutamate (R02282, EC 2.3.1.35). Catalysed by glutamate N-acetyltransferase / amino-acid N-acetyltransferase: argJ.

Tyrosine biosynthesis, chorismate => HPP => tyrosine (module M00025, partly present)
Step 1: Chorismate => Prephenate. Reaction R01715 (pheA), as in step 1 of module M00024.
Step 2: Prephenate => 3-(4-Hydroxyphenyl)pyruvate. Prephenate + NAD+ <=> 3-(4-Hydroxyphenyl)pyruvate + CO2 + NADH + H+ (R01728, EC 1.3.1.12). Catalysed by cyclohexadieny/prephenate dehydrogenase / 3-phosphoshikimate 1-carboxyvinyltransferase: HNE05_10960.
Step 3: 3-(4-Hydroxyphenyl)pyruvate => L-Tyrosine. L-Tyrosine + 2-Oxoglutarate <=> 3-(4-Hydroxyphenyl)pyruvate + L-Glutamate (R00734, EC 2.6.1.1, 2.6.1.57, 2.6.1.9). Catalysed by aspartate aminotransferase: HNE05_05255; histidinol-phosphate aminotransferase: HNE05_01830, HNE05_10965; aromatic-amino-acid transaminase: HNE05_10915.

Isoleucine biosynthesis, pyruvate => 2-oxobutanoate (module M00535, partly present)
Step 1: Pyruvate => (R)-2-Methylmalate. Reaction R07399. No gene is listed for this step.
Step 2: (R)-2-Methylmalate => 2-Methylmaleate. (R)-2-Methylmalate <=> 2-Methylmaleate + H2O (R03896, EC 4.2.1.35). Catalysed by 3-isopropylmalate/(R)-2-methylmalate dehydratase large subunit: leuC (HNE05_10340); 3-isopropylmalate/(R)-2-methylmalate dehydratase small subunit: leuD (HNE05_10335).
Step 3: 2-Methylmaleate => D-erythro-3-Methylmalate. 2-Methylmaleate + H2O <=> D-erythro-3-Methylmalate (R03898, EC 4.2.1.35). Catalysed by 3-isopropylmalate/(R)-2-methylmalate dehydratase large subunit: leuC; 3-isopropylmalate/(R)-2-methylmalate dehydratase small subunit: leuD.
Step 4: D-erythro-3-Methylmalate => 2-Oxobutanoate. 2-Oxobutanoate + CO2 + NADH + H+ <=> D-erythro-3-Methylmalate + NAD+ (R00994, EC 1.1.1.85). Catalysed by 3-isopropylmalate dehydrogenase: leuB (HNE05_10330).

Further reactions
  L-Threonine => 2-Oxobutanoate. L-Threonine <=> 2-Oxobutanoate + Ammonia (R00996, EC 4.3.1.19). Catalysed by threonine dehydratase: ilvA (HNE05_19105).
  L-Methionine => S-Adenosyl-L-methionine. Orthophosphate + Diphosphate + S-Adenosyl-L-methionine <=> ATP + L-Methionine + H2O (R00177, EC 2.5.1.6). Catalysed by S-adenosylmethionine synthetase: HNE05_16335.
  D-Fructose 1,6-bisphosphate <=> D-Glyceraldehyde 3-phosphate. D-Fructose 1,6-bisphosphate <=> Glycerone phosphate + D-Glyceraldehyde 3-phosphate (R01068, EC 4.1.2.13). Catalysed by fructose-bisphosphate aldolase, class II: fba (HNE05_16305).
  L-Arogenate => L-Phenylalanine. L-Arogenate <=> L-Phenylalanine + H2O + CO2 (R00691, EC 4.2.1.51). Catalysed by chorismate mutase / prephenate dehydratase: pheA.
  D-Ribose 5-phosphate => 5-Phospho-alpha-D-ribose 1-diphosphate. ATP + D-Ribose 5-phosphate <=> AMP + 5-Phospho-alpha-D-ribose 1-diphosphate (R01049, EC 2.7.6.1). Catalysed by ribose-phosphate pyrophosphokinase: HNE05_02565.
  Pyruvate => Oxaloacetate. ATP + Pyruvate + HCO3- <=> ADP + Orthophosphate + Oxaloacetate (R00344, EC 6.4.1.1). Catalysed by pyruvate carboxylase subunit A: HNE05_18425; pyruvate carboxylase subunit B: oadA (HNE05_18430).
  3-Methyl-2-oxobutanoic acid => alpha-Isopropylmalate. alpha-Isopropylmalate + CoA <=> Acetyl-CoA + 3-Methyl-2-oxobutanoic acid + H2O (R01213, EC 2.3.3.13). Catalysed by 2-isopropylmalate synthase: leuA (HNE05_13540).
  alpha-Isopropylmalate => (2R,3S)-3-Isopropylmalate. (2R,3S)-3-Isopropylmalate <=> alpha-Isopropylmalate (R10170, EC 4.2.1.33). Catalysed by 3-isopropylmalate/(R)-2-methylmalate dehydratase large subunit: leuC; 3-isopropylmalate/(R)-2-methylmalate dehydratase small subunit: leuD.
  (2R,3S)-3-Isopropylmalate => 4-Methyl-2-oxopentanoate. (2R,3S)-3-Isopropylmalate + NAD+ <=> 4-Methyl-2-oxopentanoate + CO2 + NADH + H+ (R10052, EC 1.1.1.85). Catalysed by 3-isopropylmalate dehydrogenase: leuB.
  L-Aspartate <=> Oxaloacetate. L-Aspartate + 2-Oxoglutarate <=> Oxaloacetate + L-Glutamate (R00355, EC 2.6.1.1). Catalysed by aspartate aminotransferase: HNE05_05255.
  L-Aspartate => L-Asparagine. ATP + L-Aspartate + L-Glutamine + H2O <=> AMP + Diphosphate + L-Asparagine + L-Glutamate (R00578, EC 6.3.5.4). Catalysed by asparagine synthase (glutamine-hydrolysing): HNE05_04545.
  L-Glutamate => L-Glutamine. ATP + L-Glutamate + Ammonia <=> ADP + Orthophosphate + L-Glutamine (R00253, EC 6.3.1.2). Catalysed by glutamine synthetase: HNE05_00505, HNE05_06535, HNE05_14705, HNE05_17765, HNE05_18260, HNE05_19020, HNE05_19030, glnA (HNE05_19890).
  L-Glutamine => L-Glutamate. 2 L-Glutamate + NADP+ <=> L-Glutamine + 2-Oxoglutarate + NADPH + H+ (R00114, EC 1.4.1.13). Catalysed by glutamate synthase (NADPH) large chain: gltB (HNE05_15685); glutamate synthase (NADPH) small chain: HNE05_15680.
  L-Threonine <=> Glycine. L-Threonine <=> Glycine + Acetaldehyde (R00751, EC 4.1.2.48). Catalysed by threonine aldolase: HNE05_18440.
  Glycine <=> L-Serine. 5,10-Methylenetetrahydrofolate + Glycine + H2O <=> Tetrahydrofolate + L-Serine (R00945, EC 2.1.2.1). Catalysed by glycine hydroxymethyltransferase: HNE05_14625.
  L-Serine => Pyruvate. L-Serine <=> Pyruvate + Ammonia (R00220, EC 4.3.1.17, 4.3.1.19). Catalysed by L-serine dehydratase: HNE05_01380; threonine dehydratase: ilvA.
  2-Oxoglutarate <=> L-Glutamate. L-Alanine + 2-Oxoglutarate <=> Pyruvate + L-Glutamate (R00258, EC 2.6.1.2). Catalysed by alanine-synthesizing transaminase: HNE05_09435.
  (S)-1-Pyrroline-5-carboxylate => L-Proline. L-Proline + NAD+ <=> (S)-1-Pyrroline-5-carboxylate + NADH + H+ (R01248, EC 1.5.1.2). Catalysed by pyrroline-5-carboxylate reductase: HNE05_16875.
  O-Phospho-L-serine => L-Cysteine. O-Phospho-L-serine + Hydrogen sulfide <=> L-Cysteine + Orthophosphate (R07274, EC 2.5.1.47). Catalysed by cysteine synthase: HNE05_04635, cysK.
  L-Phenylalanine => L-Tyrosine. Tetrahydrobiopterin + L-Phenylalanine + Oxygen <=> Dihydrobiopterin + L-Tyrosine + H2O (R01795, EC 1.14.16.1). Catalysed by phenylalanine-4-hydroxylase: HNE05_05265.
  O-Acetyl-L-serine => S-Sulfo-L-cysteine. O-Acetyl-L-serine + Thiosulfate <=> S-Sulfo-L-cysteine + Acetate (R03132, EC 2.5.1.144). Catalysed by S-sulfo-L-cysteine synthase (O-acetyl-L-serine-dependent): cysM (HNE05_03955).
  L-Histidinol => L-Histidine. L-Histidinol + 2 NAD+ + H2O <=> L-Histidine + 2 NADH + 2 H+ (R01158, EC 1.1.1.23). Catalysed by histidinol dehydrogenase: hisD.
  L-Leucine <=> 4-Methyl-2-oxopentanoate. L-Leucine + 2-Oxoglutarate <=> 4-Methyl-2-oxopentanoate + L-Glutamate (R01090, EC 2.6.1.42). Catalysed by branched-chain amino acid aminotransferase: HNE05_04815, HNE05_15420.

Modules complete in this genome
  Valine/isoleucine biosynthesis, pyruvate => valine / 2-oxobutanoate => isoleucine (M00019)
  Serine biosynthesis, glycerate-3P => serine (M00020)
  Cysteine biosynthesis, serine => cysteine (M00021)
  Shikimate pathway, phosphoenolpyruvate + erythrose-4P => chorismate (M00022)
  Tryptophan biosynthesis, chorismate => tryptophan (M00023)
  Phenylalanine biosynthesis, chorismate => phenylpyruvate => phenylalanine (M00024)
  Histidine biosynthesis, PRPP => histidine (M00026)
  Tyrosine biosynthesis, chorismate => arogenate => tyrosine (M00040)
  Citrate cycle, first carbon oxidation, oxaloacetate => 2-oxoglutarate (M00010)
  Glycolysis, core module involving three-carbon compounds (M00002)
  PRPP biosynthesis, ribose-5P => PRPP (M00005)
  Pentose phosphate pathway, non-oxidative phase, fructose-6P => ribose-5P (M00007)
  Proline biosynthesis, glutamate => proline (M00015)
  Lysine biosynthesis, succinyl-DAP pathway, aspartate => lysine (M00016)
  Threonine biosynthesis, aspartate => homoserine => threonine (M00018)
  Isoleucine biosynthesis, threonine => 2-oxobutanoate => isoleucine (M00570)
  Leucine biosynthesis, 2-oxoisovalerate => 2-oxoisocaproate (M00432)
  Arginine biosynthesis, ornithine => arginine (M00844)
